Fructose and mannose metabolism in Pasteurella multocida
Subsystem of 747.973 (emmamglass/PATHGENN), a genome-scale metabolic model of Pasteurella multocida. It holds 13 reactions and 23 genes.
The model file names no subsystems; reactions are grouped by the subsystem or pathway that their identifiers have in BiGG, VMH, KEGG or MetaCyc, so a group may be only a fragment of its pathway.
The model names genes by KEGG entries, such as bsun:A4G13_07870. These are probably homologs, not this organism's own genes.

1. Protein-N(pai)-phosphohistidine:sugar N(pai)-phosphotransferase, EC 2.7.1.69
   beta-D-Mannose + Protein N-pros-phosphohistidine <=> Protein histidine + D-mannose-6-phosphate  (cytosol)
   Genes: pdag:4362423_01122 or pdag:4362423_01123 or pdag:4362423_01124

2. D-mannose-6-phosphate aldose-ketose-isomerase, EC 5.3.1.8
   D-mannose-6-phosphate <=> 6-O-phosphonato-beta-D-fructofuranose  (cytosol)
   Genes: pdag:4362423_01119

3. ATP:D-fructose 6-phosphotransferase, EC 2.7.1.1, 2.7.1.4
   ATP + D-Fructose <=> ADP + H+ + 6-O-phosphonato-beta-D-fructofuranose  (cytosol)
   Genes: pdag:4362423_01914 or pdag:4362423_02000

4. D-Mannose 6-phosphate 1,6-phosphomutase, EC 5.4.2.8
   D-Mannose1-phosphate <=> D-mannose-6-phosphate  (cytosol)
   Genes: pdag:4362423_01306 or pdag:4362423_01599

5. Protein-N(pai)-phosphohistidine:sugar N(pai)-phosphotransferase, EC 2.7.1.69
   D-Fructose + Protein N-pros-phosphohistidine <=> D-fructose-1-phosphate + Protein histidine  (cytosol)
   Genes: bsun:A4G13_07870 or ssyr:SSYRP_v1c08530 or dno:DNO_0610

6. Fructose-1-Phosphate Kinase, EC 2.7.1.56
   D-fructose-1-phosphate + ATP <=> D-fructose-1,6-bisphosphate + ADP + H+  (cytosol)
   Genes: pdag:4362423_01959

7. D-Fructose 1-phosphate D-glyceraldehyde-3-phosphate-lyase, EC 4.1.2.13
   D-fructose-1-phosphate <=> D-Glyceraldehyde + Glycerone-phosphate  (cytosol)
   Genes: pdag:4362423_02014 or pdag:4362423_01916 or dov:DSCO28_33870

8. L-Fuculose-1-Phosphate Lactaldehyde-Lyase, EC 4.1.2.17
   L-Fuculose1-phosphate <=> Glycerone-phosphate + L-Lactaldehyde  (cytosol)
   Genes: pdag:4362423_01531 or rpne:NCTC8284_00979

9. Protein-N(pai)-phosphohistidine:sugar N(pai)-phosphotransferase, EC 2.7.1.69
   D-Mannitol + Protein N-pros-phosphohistidine <=> 1-O-phosphonato-D-mannitol + Protein histidine  (cytosol)
   Genes: dat:HRM2_08670

10. D-Allose-6-Phosphate Aldose-Ketose-Isomerase, EC 5.3.1.-
   D-Allose 6-phosphate <=> Allulose 6-phosphate  (cytosol)
   Genes: dfg:B0537_15720 or pcay:FRD00_24375

11. L-Fucose Aldose-Ketose-Isomerase, EC 5.3.1.25, 5.3.1.3
   L-Fucose <=> L-Fuculose  (cytosol)
   Genes: pdag:4362423_01534

12. ATP:L-fuculose 1-phosphotransferase, EC 2.7.1.51
   ATP + L-Fuculose <=> ADP + H+ + L-Fuculose1-phosphate  (cytosol)
   Genes: pdag:4362423_01533

13. beta-D-Fructan fructohydrolase, EC 3.2.1.80
   Levan + H2O <=> D-Fructose  (cytosol)
   Genes: marf:CJ739_2575

Genes: pdag:4362423_01531, rpne:NCTC8284_00979, pdag:4362423_01119, pdag:4362423_01959, pdag:4362423_01122, pdag:4362423_01123, pdag:4362423_01124, dfg:B0537_15720, pcay:FRD00_24375, bsun:A4G13_07870, ssyr:SSYRP_v1c08530, dno:DNO_0610, pdag:4362423_01306, pdag:4362423_01599, pdag:4362423_01914, pdag:4362423_02000, dat:HRM2_08670, pdag:4362423_02014, pdag:4362423_01916, dov:DSCO28_33870, pdag:4362423_01534, marf:CJ739_2575, pdag:4362423_01533